KBase model GCF_000270245.1, a genome-scale metabolic model of Microlunatus phosphovorus NM-1: subsystems with one or two reactions
The model file names no subsystems; reactions are grouped by the subsystem or pathway that their identifiers have in BiGG, VMH, KEGG or MetaCyc, so a group may be only a fragment of its pathway.

1. Isochorismate pyruvate-hydrolase, EC 3.3.2.1
   H2O + Isochorismate => Pyruvate + 2,3-Dihydroxy-2,3-dihydrobenzoate  (cytosol)
   Genes: MLP_RS19155
Subsystem: Biosynthesis of siderophore group nonribosomal peptides

1. Sulfate adenyltransferase
   H2O + ATP + GTP + Sulfate <=> Phosphate + PPi + GDP + H+ + APS  (cytosol)
   Genes: MLP_RS11280 and MLP_RS23620 and MLP_RS23625 and MLP_RS11285
Subsystem: Cysteine Metabolism

1. diphosphate phosphohydrolase, EC 3.6.1.1
   H2O + PPi => 2 Phosphate + H+  (cytosol)
   Genes: MLP_RS23385
Subsystem: (aminomethyl)phosphonate degradation

1. L-Serine hydro-lyase (adding homocysteine), EC 4.2.1.22
   L-Serine + Homocysteine <=> H2O + Cystathionine  (cytosol)
   Genes: MLP_RS21535
Subsystem: Methionine Metabolism

1. 1-hydroxy-2-naphthoate,NADH:oxygen oxidoreductase (2-hydroxylating, decarboxylating), EC 1.14.13.1, 1.14.13.135
   NADH + O2 + 2 H+ + 1-Hydroxy-2-naphthoate => H2O + NAD + CO2 + 1,2-Naphthalenediol  (cytosol)
   Genes: MLP_RS24400
Subsystem: Polycyclic aromatic hydrocarbon degradation

1. H2Ot5
   H2O [cytosol] => H2O [extracellular space]
Subsystem: Transport, Vacuolar

1. dihydroorotic acid (menaquinone-8), EC 1.3.3.1
   S-Dihydroorotate + Menaquinone 8 => Orotate + Menaquinol 8  (cytosol)
   Genes: MLP_RS12790
Subsystem: Purine and Pyrimidine Biosynthesis

1. D-Fructose-1,6-bisphosphate 1-phosphohydrolase, EC 3.1.3.11
   H2O + D-fructose-1,6-bisphosphate => Phosphate + D-fructose-6-phosphate  (cytosol)
   Genes: (MLP_RS10735 and MLP_RS19790) or MLP_RS09485
2. D-fructose-1,6-bisphosphate D-glyceraldehyde-3-phosphate-lyase (glycerone-phosphate-forming), EC 4.1.2.13
   D-fructose-1,6-bisphosphate <=> Glycerone-phosphate + Glyceraldehyde3-phosphate  (cytosol)
   Genes: MLP_RS03140 or MLP_RS09515
Subsystem: Methane metabolism

1. (5-Glutamyl)-peptide:amino-acid 5-glutamyltransferase, EC 2.3.2.2
   L-Glutamate + L-3-Cyanoalanine <=> H2O + gamma-Glutamyl-beta-cyanoalanine  (cytosol)
   Genes: MLP_RS05310
Subsystem: Cyanoamino acid metabolism

1. Precorrin 3A + Oxygen <=> Precorrin 3B
   0.5 O2 + H+ + Precorrin 3A <=> Precorrin 3B  (cytosol)
   Genes: MLP_RS01655
Subsystem: Vitamin B12 metabolism

1. glycerol transport in/out via diffusion reversible
   Glycerol [cytosol] <=> Glycerol [extracellular space]
   Genes: MLP_RS19800
Subsystem: glycerol degradation I

1. FMNH2:NAD+ oxidoreductase, EC 1.5.1.-, 1.5.1.29, 1.5.1.39
   NADH + FMN + 2 H+ => NAD + FMNH2  (cytosol)
   Genes: MLP_RS21505 and MLP_RS21930
Subsystem: Butirosin and neomycin biosynthesis

1. trans-hexaprenyltranstransferase, EC 2.5.1.-, 2.5.1.30
   Isopentenyldiphosphate + all-trans-Hexaprenyl diphosphate => PPi + H+ + all-trans-Heptaprenyl diphosphate  (cytosol)
   Genes: MLP_RS03945
Subsystem: Teichoic acid biosynthesis

1. Undecaprenyl-diphospho-N-acetylmuramoyl-(N-acetylglucosamine)-, EC 6.3.1.2
   ATP + NH3 + Undecaprenyl-diphospho-N-acetylmuramoyl-(N-acetylglucosamine)-L-alanyl-D-glutamyl-L-lysyl-D-alanyl-D-alanine => ADP + Phosphate + H+ + Undecaprenyl-diphospho-N-acetylmuramoyl-(N-acetylglucosamine)-L-alanyl-D-glutaminyl-L-lysyl-D-alanyl-D-alanine  (cytosol)
   Genes: MLP_RS20605 and MLP_RS20515
Subsystem: Peptidoglycan Metabolism

1. Acylamide aminohydrolase, EC 3.5.1.4
   H2O + Benzamide => NH3 + Benzoate  (cytosol)
   Genes: MLP_RS17620
2. 4-Nitrophenyl phosphate phosphohydrolase, EC 3.1.3.1, 3.1.3.2, 3.1.3.41
   H2O + 4-Nitrophenyl phosphate => Phosphate + PNP  (cytosol)
   Genes: MLP_RS05935 and MLP_RS26665 and MLP_RS22360 and MLP_RS11630 and MLP_RS23915
Subsystem: Aminobenzoate degradation

1. FE3t4
   fe3 [extracellular space] => fe3 [cytosol]
   Genes: MLP_RS24860 and MLP_RS24865
Subsystem: Transport, Outer Membrane Porin

1. Superoxide:superoxide oxidoreductase, EC 1.15.1.1
   2 H+ + 2 O2- => O2 + H2O2  (cytosol)
   Genes: MLP_RS05765
Subsystem: superoxide radicals degradation

1. GTP 7,8-8,9-dihydrolase, EC 3.5.4.16
   H2O + GTP => Formate + H+ + 7,8-Dihydroneopterin 3'-triphosphate  (cytosol)
   Genes: MLP_RS13530 and MLP_RS23355
2. 1,4-dihydroxy-2-naphthoate octaprenyltransferase, EC 2.5.1.74
   1-4-Dihydroxy-2-naphthoate + Farnesylfarnesylgeraniol => CO2 + PPi + 2-Demethylmenaquinol 8  (cytosol)
Subsystem: superpathway of chorismate metabolism

1. fumarate reductase, EC 1.3.99.1
   Fumarate + Menaquinol 8 <=> Succinate + Menaquinone 8  (cytosol)
   Genes: MLP_RS08035 or (MLP_RS08035 and MLP_RS08040)
2. fumarate reductase, EC 1.3.99.1
   Fumarate + 2-Demethylmenaquinol 8 <=> Succinate + 2-Demethylmenaquinone 8  (cytosol)
   Genes: MLP_RS08035 or (MLP_RS08035 and MLP_RS08040)
Subsystem: Citric Acid Cycle

1. salicylate,NADH:oxygen oxidoreductase (1-hydroxylating, decarboxylating), EC 1.14.13.1
   NADH + O2 + 2 H+ + SALC => H2O + NAD + CO2 + Catechol  (cytosol)
   Genes: MLP_RS24400
Subsystem: Dioxin degradation

1. NADH dehydrogenase (ubiquinone-8 & 3.5 protons), EC 1.6.5.3
   NADH [cytosol] + 4.5 H+ [cytosol] + Ubiquinone-8 [cytosol] <=> NAD [cytosol] + 3.5 H+ [extracellular space] + Ubiquinol-8 [cytosol]
   Genes: MLP_RS03900 and MLP_RS03905 and MLP_RS03920 and MLP_RS03930 and MLP_RS03880 and MLP_RS03940 and MLP_RS09110 and MLP_RS03925 and MLP_RS03875 and MLP_RS03935 and MLP_RS03895 and MLP_RS03910 and MLP_RS03885 and MLP_RS03890
Subsystem: Oxidoreduction of electron transfer metabolites

1. D-Amino acid dehydrogenase, EC 1.4.99.1
   H2O + FAD + H+ + D-Alanine <=> NH3 + Pyruvate + FADH2  (cytosol)
   Genes: MLP_RS11695
Subsystem: Alanine and Aspartate Metabolism

1. Phosphoenolpyruvate:glycerone phosphotransferase, EC 2.7.1.121
   Phosphoenolpyruvate + Glycerone <=> Pyruvate + Glycerone-phosphate  (cytosol)
   Genes: MLP_RS18630 or MLP_RS18625
Subsystem: glycerol degradation V

1. rxn11040, EC 1.1.1.343, 1.1.1.44
   NAD + 6-Phospho-D-gluconate <=> NADH + CO2 + D-Ribulose5-phosphate  (cytosol)
   Genes: MLP_RS00025 and MLP_RS03710
Subsystem: heterolactic fermentation

1. F(1)-ATPase, EC 3.6.3.14, 7.1.2.2
   ADP [cytosol] + Phosphate [cytosol] + 4 H+ [extracellular space] <=> H2O [cytosol] + ATP [cytosol] + 3 H+ [cytosol]
   Genes: MLP_RS14560 and MLP_RS14545 and MLP_RS14555 and MLP_RS14550 and MLP_RS14540
Subsystem: ATP biosynthesis

1. 6-phospho-beta-glucosidase
   H2O + Salicin-6P => D-glucose-6-phosphate + Saligenin  (cytosol)
   Genes: MLP_RS00975
2. (R,R)-tartrate carboxy-lyase (D-glycerate-forming), EC 4.1.1.73
   H+ + Tartrate => CO2 + Glycerate  (cytosol)
   Genes: MLP_RS15485
Subsystem: Carbohydrates and related molecules

1. S-adenosyl-L-methionine:uroporphyrinogen-III C-methyltransferase, EC 2.1.1.107
   S-Adenosyl-L-methionine + UroporphyrinogenIII <=> S-Adenosyl-homocysteine + H+ + Precorrin 1  (cytosol)
   Genes: MLP_RS01500 and MLP_RS23135
2. S-adenosyl-L-methionine:precorrin-1 C-methyltransferase, EC 2.1.1.107
   S-Adenosyl-L-methionine + Precorrin 1 <=> S-Adenosyl-homocysteine + Precorrin 2  (cytosol)
   Genes: MLP_RS01500 and MLP_RS23135
Subsystem: adenosylcobalamin biosynthesis II (aerobic)

1. (R)-Malate:NAD+ oxidoreductase (decarboxylating), EC 1.1.1.83
   NAD + D-Malate => NADH + CO2 + Pyruvate  (cytosol)
   Genes: MLP_RS15485
2. Acetoacetate:CoA ligase (AMP-forming), EC 6.2.1.16
   ATP + CoA + Acetoacetate => PPi + AMP + H+ + Acetoacetyl-CoA  (cytosol)
   Genes: MLP_RS23525 and MLP_RS17890 and MLP_RS05140 and MLP_RS23165
Subsystem: Butanoate metabolism

1. alanine racemase, EC 5.1.1.1
   L-Alanine <=> D-Alanine  (cytosol)
   Genes: MLP_RS05870
2. D-AlanineD-Alanine ligase (ADP-forming), EC 6.3.2.4
   ATP + 2 D-Alanine => ADP + Phosphate + H+ + Ala-Ala  (cytosol)
Subsystem: D-Alanine metabolism

1. L-lactate reversible transport via proton symport
   H+ [extracellular space] + L-Lactate [extracellular space] <=> H+ [cytosol] + L-Lactate [cytosol]
   Genes: MLP_RS21430
2. calcium transport in/out via proton antiporter, EC 2.A.19.-.-
   Ca2+ [extracellular space] + H+ [cytosol] => Ca2+ [cytosol] + H+ [extracellular space]
Subsystem: Transport, extracellular

1. dihydronicotinamide adenine dinucleotide-coenzyme Q reductase, EC 1.6.5.2, 1.6.5.3, 1.6.5.9
   NADH + H+ + Ubiquinone-8 => NAD + Ubiquinol-8  (cytosol)
   Genes: MLP_RS13040 and MLP_RS03335
2. fumarate reductase complex (i.e. FRD, involved in anaerobic respiration, repressed in aerobic respiration), EC 1.3.5.1, 1.3.99.1
   Succinate + Ubiquinone-8 <=> Fumarate + Ubiquinol-8  (cytosol)
   Genes: MLP_RS08035 or (MLP_RS08035 and MLP_RS08040)
Subsystem: aerobic respiration I (cytochrome c)

1. geranylgeranyl-diphosphate:isopentenyl-diphosphate transtransferase, EC 2.5.1.81
   Isopentenyldiphosphate + Geranylgeranyl diphosphate => PPi + H+ + pendp  (cytosol)
   Genes: MLP_RS03945
Subsystem: ophiobolin F biosynthesis

1. UDP-N-acetyl-D-glucosamine:undecaprenyl-phosphate N-acetyl-D-glucosamine phosphotransferase, EC 2.7.8.33
   UDP-N-acetylglucosamine + Undecaprenylphosphate <=> UMP + Undecaprenyl diphospho N-acetyl-glucosamine  (cytosol)
   Genes: MLP_RS11605 and MLP_RS25865 and MLP_RS14590
Subsystem: enterobacterial common antigen biosynthesis

1. PPTT, EC 2.5.1.-, 2.5.1.33
   Isopentenyldiphosphate + pendp => PPi + H+ + all-trans-Hexaprenyl diphosphate  (cytosol)
   Genes: MLP_RS03945
Subsystem: Quinone Biosynthesis

1. ATP:selenide, water phosphotransferase, EC 2.7.9.3
   H2O + ATP + Selenide <=> Phosphate + AMP + 2 H+ + Selenophosphate  (cytosol)
   Genes: MLP_RS02545
Subsystem: Selenocompound metabolism

1. S-methylmethionine homocysteine transmethylase, EC 2.1.1.10
   Homocysteine + S-Methyl-L-methionine <=> 2 L-Methionine + H+  (cytosol)
   Genes: MLP_RS24885
Subsystem: L-methionine salvage from L-homocysteine

1. acyl-coenzyme A ligase, EC 6.2.1.3
   ATP + CoA + ocdca => PPi + AMP + H+ + strcoa  (cytosol)
   Genes: MLP_RS17890 and MLP_RS05140 and MLP_RS23525 and MLP_RS23165
2. acyl-coenzyme A ligase, EC 6.2.1.3
   ATP + CoA + Myristic acid => PPi + AMP + H+ + Myristoyl-CoA  (cytosol)
   Genes: MLP_RS23525 and MLP_RS17890 and MLP_RS05140 and MLP_RS23165
Subsystem: long-chain fatty acid activation

1. O-Succinyl-L-homoserine succinate-lyase (adding cysteine), EC 2.5.1.48
   Succinate + H+ + Cystathionine <=> L-Cysteine + O-Succinyl-L-homoserine  (cytosol)
   Genes: MLP_RS10150
Subsystem: Methionine and cysteine metabolism

1. 3-Hydroxy-2-methylpropanoate:NAD+ oxidoreductase, EC 1.1.1.31
   NAD + 3-Hydroxyisobutyrate <=> NADH + H+ + 3-Oxo-2-methylpropanoate  (cytosol)
   Genes: MLP_RS01555 and MLP_RS22770 and MLP_RS11155
2. 3-isopropylmalate dehydrogenase
   NAD + 2-Isopropylmalate => NADH + CO2 + 4MOP  (cytosol)
Subsystem: Valine, leucine, and isoleucine metabolism

1. 2-oxoglutarate synthase (rev), EC 1.2.7.3
   CO2 + H+ + Succinyl-CoA + Reducedferredoxin <=> CoA + 2-Oxoglutarate + Oxidizedferredoxin  (cytosol)
   Genes: MLP_RS04005 or MLP_RS04000
Subsystem: Central Metabolism

1. Succinate:(acceptor) oxidoreductase, EC 1.3.99.1
   Fumarate + FADH2 => FAD + Succinate + H+  (cytosol)
   Genes: MLP_RS08035 and MLP_RS08040
Subsystem: Carbon fixation pathways in prokaryotes

1. 2-Oxoglutarate dehydrogenase complex, EC 1.2.1.M9, 1.2.4.2, 1.8.1.4
   NAD + CoA + 2-Oxoglutarate <=> NADH + CO2 + Succinyl-CoA  (cytosol)
   Genes: MLP_RS14845
Subsystem: superpathway of cytosolic glycolysis (plants), pyruvate dehydrogenase and TCA cycle

1. potassium transport out via proton antiport, EC 2.A.37.-.-
   H+ [extracellular space] + K+ [cytosol] <=> H+ [cytosol] + K+ [extracellular space]
   Genes: MLP_RS10920 and MLP_RS10925
Subsystem: Channel-type facilitator

1. AMID5, EC 3.5.1.4
   H2O + Acrylamide => NH3 + Acrylate  (cytosol)
   Genes: MLP_RS17620
Subsystem: Styrene degradation

1. rxn03931, EC 3.7.1.-
   H2O + DKDI => H+ + DKH  (cytosol)
   Genes: MLP_RS19045 and MLP_RS11490
Subsystem: Inositol Metabolism

1. adenylate kinase (Inorganic triphosphate)
   AMP + Triphosphate <=> ADP + PPi  (cytosol)
   Genes: MLP_RS05450
Subsystem: Nucleotide Metabolism

1. arsenite transporter via uniport
   Arsenite [cytosol] <=> Arsenite [extracellular space]
   Genes: MLP_RS22575
Subsystem: arsenic detoxification (mammals)

1. (S)-dihydroorotate:quinone oxidoreductase, EC 1.3.3.1, 1.3.5.2
   S-Dihydroorotate + Ubiquinone-8 => Orotate + Ubiquinol-8  (cytosol)
   Genes: MLP_RS12790
Subsystem: superpathway of histidine, purine, and pyrimidine biosynthesis

1. Ferredoxin:NADP+ oxidoreductase, EC 1.18.1.2
   NADP + H+ + Reducedferredoxin <=> NADPH + Oxidizedferredoxin  (cytosol)
   Genes: MLP_RS19115 and MLP_RS17480
Subsystem: Respiration

1. S-adenosyl-L-methionine:(E)-prop-1-ene-1,2,3-tricarboxylate 2'-O-methyltransferase, EC 2.1.1.144
   S-Adenosyl-L-methionine + trans-Aconitate <=> S-Adenosyl-homocysteine + (E)-3-(Methoxycarbonyl)pent-2-enedioate  (cytosol)
   Genes: MLP_RS08135
Subsystem: Alternate Carbon

1. D-glucose-6-phosphate:NADP+ 1-oxidoreductase, EC 1.1.1.363, 1.1.1.49
   NADP + D-glucose-6-phosphate <=> NADPH + H+ + 6-phospho-D-glucono-1-5-lactone  (cytosol)
   Genes: MLP_RS03300 and MLP_RS06935
Subsystem: pentose phosphate pathway (oxidative branch) I

1. fatty-acid--CoA ligase (octadecenoate)
   ATP + CoA + octadecenoate => PPi + AMP + Octadecenoyl-CoA  (cytosol)
   Genes: MLP_RS17890 and MLP_RS05140 and MLP_RS23525 and MLP_RS23165
Subsystem: Fatty acid activation

1. diaminopimelate dehydrogenase
   NADPH + NH3 + 2 H+ + tetrahydrodipicolinate => NADP + meso-2,6-Diaminopimelate  (cytosol)
Subsystem: Threonine and Lysine Metabolism

1. b-ketoacyl synthetase (n-C14:0)
   12 NADPH + Acetyl-CoA + 17 H+ + 6 Malonyl-CoA => 5 H2O + 12 NADP + 7 CoA + 6 CO2 + Myristic acid  (cytosol)
Subsystem: Lipids

1. b-ketoacyl synthetase (n-C18:1)
   15 NADPH + Acetyl-CoA + 22 H+ + 8 Malonyl-CoA => 7 H2O + 15 NADP + 9 CoA + 8 CO2 + octadecenoate  (cytosol)
Subsystem: Fatty acid synthesis

1. heptosyltransferase I (LPS core synthesis), EC 2.4.-.-
   3 H+ + kdo2-lipid a + ADP-L-glycero-D-manno-heptose => ADP + heptosyl-kdo2-lipidA  (cytosol)
2. heptosyltransferase II (LPS core synthesis), EC 2.-.-.-
   ADP-L-glycero-D-manno-heptose + heptosyl-kdo2-lipidA => ADP + heptosyl-heptosyl-kdo2-lipidA  (cytosol)
Subsystem: Lipid A-core biosynthesis (E. coli K-12)

1. D-arabinose aldose-ketose-isomerase, EC 5.3.1.3
   D-Ribulose => D-Arabinose  (cytosol)
Subsystem: D-arabinose degradation II

1. L-Aspartate-4-semialdehyde hydro-lyase (adding pyruvate and cyclizing), EC 4.2.1.52
   Pyruvate + L-Aspartate4-semialdehyde => 2 H2O + H+ + Dihydrodipicolinate  (cytosol)
Subsystem: L-lysine biosynthesis I